One subsystem of AGORA 1.03 Weissella confusa LBAE C39-2, a genome-scale metabolic model of Weissella confusa LBAE C39-2: 12 reactions and 12 genes.

1. 3,4-Dihydroxy-2-butanone-4-phosphate synthase, EC 4.1.99.12
   D-ribulose 5-phosphate(2-) → 3,4-dihydroxy-2-butanone 4-phosphate + Formate + H+  (cytosol)
   Genes: 1127131.3.peg.1956 or 1127131.3.peg.748

2. riboflavin synthase, EC 2.5.1.78, 2.5.1.9
   4-(1-D-Ribitylamino)-5-aminouracil + 3,4-dihydroxy-2-butanone 4-phosphate → 6,7-Dimethyl-8-(1-D-ribityl)lumazine + 2 H2O + phosphate  (cytosol)
   Genes: 1127131.3.peg.1955

3. riboflavin synthase, EC 2.5.1.9
   2 6,7-Dimethyl-8-(1-D-ribityl)lumazine → 4-(1-D-Ribitylamino)-5-aminouracil + Riboflavin  (cytosol)
   Genes: 1127131.3.peg.1957

4. flavin reductase (NAD), EC 1.5.1.36, 1.5.1.41
   H+ + NADH + Riboflavin → NAD+ + Reduced riboflavin  (cytosol)
   Genes: g.24438.CDS.1038

5. Riboflavin Kinase, EC 2.7.1.26
   ATP + Riboflavin → ADP + FMN + H+  (cytosol)
   Genes: 1127131.3.peg.531

6. FMN Adenylyltransferase, EC 2.7.7.2
   ATP + FMN + H+ → FAD + Diphosphate  (cytosol)
   Genes: 1127131.3.peg.531

7. GTP cyclohydrolase II
   GTP + 3 H2O → 2,5-Diamino-6-hydroxy-4-(5-phosphoribosylamino)-pyrimidine + Formate + 2 H+ + Diphosphate  (cytosol)
   Genes: g.24438.CDS.1747

8. diaminohydroxyphosphoribosylaminopyrimidine deaminase
   2,5-Diamino-6-hydroxy-4-(5-phosphoribosylamino)-pyrimidine + H2O + H+ → 5-Amino-6-(5-phosphoribosylamino)uracil + Ammonium  (cytosol)
   Genes: g.24438.CDS.1177 and g.24438.CDS.1177

9. 5-amino-6-(5-phosphoribosylamino)uracil reductase, EC 1.1.1.193
   5-Amino-6-(5-phosphoribosylamino)uracil + H+ + NADPH → 5-Amino-6-(5-phosphoribitylamino)uracil + NADP+  (cytosol)
   Genes: 1127131.3.peg.1958

10. GTP cyclohydrolase II (25drapp), EC 3.5.4.25
   GTP + 3 H2O → 2,5-Diamino-6-(ribosylamino)-4-(3H)-pyrimidinone 5-phosphate + Formate + 2 H+ + Diphosphate  (cytosol)
   Genes: 1127131.3.peg.1956

11. diaminohydroxyphosphoribosylaminopryrimidine deaminase (25drapp), EC 3.5.4.26
   2,5-Diamino-6-(ribosylamino)-4-(3H)-pyrimidinone 5-phosphate + H2O + H+ → 5-Amino-6-(5-phosphoribosylamino)uracil + Ammonium  (cytosol)
   Genes: 1127131.3.peg.1958

12. GTP diphosphokinase, EC 2.7.6.5
   ATP + GTP → AMP + Guanosine 3-diphosphate 5-triphosphate + H+  (cytosol)
   Genes: g.24438.CDS.526 or (g.24438.CDS.391 or g.24438.CDS.19)

Genes: 1127131.3.peg.1958, 1127131.3.peg.1956, 1127131.3.peg.748, g.24438.CDS.1177, g.24438.CDS.1038, 1127131.3.peg.531, g.24438.CDS.1747, g.24438.CDS.526, g.24438.CDS.391, g.24438.CDS.19, 1127131.3.peg.1955, 1127131.3.peg.1957

Subsystem: Vitamin B2 metabolism